Tissue (WalhoutLab/eFPA): Nicotinate and nicotinamide metabolism
Organism: an organism or community that the file does not name
38 reactions and 51 genes.

1. RC00102_I, EC 3.5.1.-
   H2O + NAD+ => H+ + ADPribose + Nicotinamide  (cytosol)
   Genes: sir-2.1_I or sir-2.2_I or sir-2.3_I or sir-2.4_I

2. RC01268_I, EC 3.5.1.19
   H2O + Nicotinamide => Ammonium + Nicotinate  (cytosol)
   Genes: pnc-1_I or pnc-2_I

3. RC01724_I, EC 6.3.4.21
   H+ + 5-Phospho-alpha-D-ribose 1-diphosphate + Nicotinate <=> Diphosphate + Nicotinate D-ribonucleotide  (cytosol)
   Genes: nprt-1_I

4. RC03005_I, EC 2.7.7.1, 2.7.7.18
   ATP + H+ + Nicotinate D-ribonucleotide <=> Diphosphate + Deamino-NAD+  (cytosol)
   Genes: nmat-1_I or nmat-2_I

5. RC00257_I, EC 6.3.5.1
   ATP + H2O + L-Glutamine + Deamino-NAD+ => H+ + Diphosphate + L-Glutamate + AMP + NAD+  (cytosol)
   Genes: qns-1_I

6. RC03004_I, EC 3.6.1.9
   H2O + Deamino-NAD+ => 2 H+ + AMP + Nicotinate D-ribonucleotide  (cytosol)
   Genes: C27A7.1_I or C27A7.3_I

7. RC03346_I, EC 3.1.3.5
   H2O + Nicotinate D-ribonucleotide => Phosphate + Nicotinate D-ribonucleoside  (cytosol)
   Genes: F25B5.3_I or Y10G11A.1_I or Y71H10B.1_I

8. RC02295_I, EC 2.4.2.1
   H+ + alpha-D-Ribose 1-phosphate + Nicotinate <=> Phosphate + Nicotinate D-ribonucleoside  (cytosol)
   Genes: K02D7.1_I

9. RC01269_I, EC 2.1.1.1
   Nicotinamide + S-Adenosyl-L-methionine => S-Adenosyl-L-homocysteine + 1-Methylnicotinamide  (cytosol)
   Genes: anmt-1_I or anmt-3_I

10. RC02294_I, EC 2.4.2.1
   Phosphate + N-Ribosylnicotinamide <=> H+ + Nicotinamide + alpha-D-Ribose 1-phosphate  (cytosol)
   Genes: K02D7.1_I

11. RC10633_I, EC 3.5.1.-
   H2O + NAD+ + Histone N6-acetyl-L-lysine <=> Nicotinamide + Histone-L-Lysine + O-Acetyl-ADP-ribose  (cytosol)
   Genes: sir-2.1_I or sir-2.2_I or sir-2.3_I or sir-2.4_I

12. RC00102_X, EC 3.5.1.-
   H2O + NAD+ => H+ + ADPribose + Nicotinamide  (cytosol)
   Genes: sir-2.1_X or sir-2.2_X or sir-2.3_X or sir-2.4_X

13. RC01268_X, EC 3.5.1.19
   H2O + Nicotinamide => Ammonium + Nicotinate  (cytosol)
   Genes: pnc-1_X or pnc-2_X

14. RC01724_X, EC 6.3.4.21
   H+ + 5-Phospho-alpha-D-ribose 1-diphosphate + Nicotinate <=> Diphosphate + Nicotinate D-ribonucleotide  (cytosol)
   Genes: nprt-1_X

15. RC03005_X, EC 2.7.7.1, 2.7.7.18
   ATP + H+ + Nicotinate D-ribonucleotide <=> Diphosphate + Deamino-NAD+  (cytosol)
   Genes: nmat-1_X or nmat-2_X

16. RC00257_X, EC 6.3.5.1
   ATP + H2O + L-Glutamine + Deamino-NAD+ => H+ + Diphosphate + L-Glutamate + NAD+ + AMP  (cytosol)
   Genes: qns-1_X

17. RC03004_X, EC 3.6.1.9
   H2O + Deamino-NAD+ => 2 H+ + AMP + Nicotinate D-ribonucleotide  (cytosol)
   Genes: C27A7.1_X or C27A7.3_X

18. RC03346_X, EC 3.1.3.5
   H2O + Nicotinate D-ribonucleotide => Phosphate + Nicotinate D-ribonucleoside  (cytosol)
   Genes: F25B5.3_X or Y10G11A.1_X or Y71H10B.1_X

19. RC02295_X, EC 2.4.2.1
   H+ + alpha-D-Ribose 1-phosphate + Nicotinate <=> Phosphate + Nicotinate D-ribonucleoside  (cytosol)
   Genes: K02D7.1_X

20. RC01269_X, EC 2.1.1.1
   Nicotinamide + S-Adenosyl-L-methionine => S-Adenosyl-L-homocysteine + 1-Methylnicotinamide  (cytosol)
   Genes: anmt-1_X or anmt-3_X

21. RC02294_X, EC 2.4.2.1
   Phosphate + N-Ribosylnicotinamide <=> H+ + Nicotinamide + alpha-D-Ribose 1-phosphate  (cytosol)
   Genes: K02D7.1_X

22. RC10633_X, EC 3.5.1.-
   H2O + NAD+ + Histone N6-acetyl-L-lysine <=> Nicotinamide + Histone-L-Lysine + O-Acetyl-ADP-ribose  (cytosol)
   Genes: sir-2.1_X or sir-2.2_X or sir-2.3_X or sir-2.4_X

23. RC00103_I, EC 3.6.1.9
   H2O + NAD+ => 2 H+ + AMP + NMN  (cytosol)
   Genes: C27A7.1_I or C27A7.3_I

24. RC00137_I, EC 2.7.7.1, 2.7.7.18
   ATP + H+ + NMN <=> Diphosphate + NAD+  (cytosol)
   Genes: nmat-1_I or nmat-2_I

25. RC02323_I, EC 3.1.3.5
   H2O + NMN => Phosphate + N-Ribosylnicotinamide  (cytosol)
   Genes: F25B5.3_I or Y10G11A.1_I or Y71H10B.1_I

26. RC00103_X, EC 3.6.1.9
   H2O + NAD+ => 2 H+ + AMP + NMN  (cytosol)
   Genes: C27A7.1_X or C27A7.3_X

27. RC00137_X, EC 2.7.7.1, 2.7.7.18
   ATP + H+ + NMN <=> Diphosphate + NAD+  (cytosol)
   Genes: nmat-1_X or nmat-2_X

28. RC02323_X, EC 3.1.3.5
   H2O + NMN => Phosphate + N-Ribosylnicotinamide  (cytosol)
   Genes: F25B5.3_X or Y10G11A.1_X or Y71H10B.1_X

29. RC03348_I, EC 2.4.2.19
   2 H+ + Quinolinate + 5-Phospho-alpha-D-ribose 1-diphosphate => Diphosphate + CO2 + Nicotinate D-ribonucleotide  (cytosol)
   Genes: umps-1_I

30. RC03348_X, EC 2.4.2.19
   2 H+ + Quinolinate + 5-Phospho-alpha-D-ribose 1-diphosphate => Diphosphate + CO2 + Nicotinate D-ribonucleotide  (cytosol)
   Genes: umps-1_X

31. RC04176_I, EC 2.4.2.30
   NAD+ => H+ + Nicotinamide + poly adp ribose  (cytosol)
   Genes: parp-1_I or parp-2_I or tank-1_I

32. RCC0051_I, EC 3.2.1.143
   H2O + poly adp ribose => ADPribose  (cytosol)
   Genes: parg-1_I or parg-2_I

33. SNK0016_I
   poly adp ribose =>  (cytosol)
   Genes: NA

34. RC04176_X, EC 2.4.2.30
   NAD+ => H+ + Nicotinamide + poly adp ribose  (cytosol)
   Genes: parp-1_X or parp-2_X or tank-1_X

35. RCC0051_X, EC 3.2.1.143
   H2O + poly adp ribose => ADPribose  (cytosol)
   Genes: parg-1_X or parg-2_X

36. SNK0016_X
   poly adp ribose =>  (cytosol)
   Genes: NA

37. RM00112_I, EC 1.6.1.2
   NADH + NADP+ => NAD+ + NADPH  (mitochondrion)
   Genes: nnt-1_I Closed in the default model.

38. RM00112_X, EC 1.6.1.2
   NADH + NADP+ => NAD+ + NADPH  (mitochondrion)
   Genes: nnt-1_X Closed in the default model.